Cardiolipin Biosynthesis CL(a-13:0/i-16:0/a-13:0/a-13:0) (SMP0046564, PW047470)

Organism: Homo sapiens
Category: Disease

Summary
Cardiolipin (CL) is an important component of the inner mitochondrial membrane where it constitutes about 20% of the total lipid composition. It is essential for the optimal function of numerous enzymes that are involved in mitochondrial energy metabolism. (Wikipedia) Cardiolipin biosynthesis occurs mainly in the mitochondria, but there also exists an alternative synthesis route for CDP-diacylglycerol that takes place in the endoplasmic reticulum. This second route may supplement this pathway. All membrane-localized enzymes are coloured dark green in the image. First, dihydroxyacetone phosphate (or glycerone phosphate) from glycolysis is used by the cytosolic enzyme glycerol-3-phosphate dehydrogenase [NAD(+)] to synthesize sn-glycerol 3-phosphate. Second, the mitochondrial outer membrane enzyme glycerol-3-phosphate acyltransferase esterifies an acyl-group to the sn-1 position of sn-glycerol 3-phosphate to form 1-acyl-sn-glycerol 3-phosphate (lysophosphatidic acid or LPA). Third, the enzyme 1-acyl-sn-glycerol-3-phosphate acyltransferase converts LPA into phosphatidic acid (PA or 1,2-diacyl-sn-glycerol 3-phosphate) by esterifying an acyl-group to the sn-2 position of the glycerol backbone. PA is then transferred to the inner mitochondrial membrane to continue cardiolipin synthesis. Fourth, magnesium-dependent phosphatidate cytidylyltransferase catalyzes the conversion of PA into CDP-diacylglycerol. Fifth, CDP-diacylglycerol--glycerol-3-phosphate 3-phosphatidyltransferase synthesizes phosphatidylglycerophosphate (PGP). Sixth, phosphatidylglycerophosphatase and protein-tyrosine phosphatase dephosphorylates PGP to form phosphatidylglycerol (PG). Last, cardiolipin synthase catalyzes the synthesis of cardiolipin by transferring a phosphatidyl group from a second CDP-diacylglycerol to PG. It requires a divalent metal cation cofactor. Newly synthesized cardiolipins undergo remodeling, a process carried out by the enzyme tafazzin. A mutated tafazzin gene disrupts this post-synthetic remodeling and causes Barth syndrome (BTHS), an X-linked human disease (PMID: 16973164). BTHS patients seem to lack acyl specificity and consequently, many potential cardiolipin species can exist (PMID: 16226238).

Reactions
1. NADH + Dihydroxyacetone phosphate + Hydrogen Ion => NAD + Glycerol 3-phosphate; catalyst: Glycerol-3-phosphate dehydrogenase [NAD(+)], cytoplasmic (GPD1)
2. Anteisotridecanoyl-CoA + Glycerol 3-phosphate => Coenzyme A + LPA(a-13:0/0:0); catalyst: Glycerol-3-phosphate acyltransferase 1, mitochondrial (GPAM)
3. Isohexadecanoyl-CoA + LPA(a-13:0/0:0) => Coenzyme A + PA(a-13:0/i-16:0); catalyst: 1-acyl-sn-glycerol-3-phosphate acyltransferase epsilon (AGPAT5)
4. Cytidine triphosphate + PA(a-13:0/i-16:0) => CDP-DG(a-13:0/i-16:0) + Pyrophosphate; catalyst: Phosphatidate cytidylyltransferase 2 (CDS2); EC 2.7.7.41
5. CDP-DG(a-13:0/i-16:0) + Glycerol 3-phosphate => Cytidine monophosphate + PGP(a-13:0/i-16:0); catalyst: CDP-diacylglycerol--glycerol-3-phosphate 3-phosphatidyltransferase, mitochondrial (PGS1); EC 2.7.8.5
6. Water + PGP(a-13:0/i-16:0) => Phosphate + PG(a-13:0/i-16:0); catalyst: Phosphatidylglycerophosphatase and protein-tyrosine phosphatase 1 (PTPMT1)
7. CDP-DG(a-13:0/a-13:0) + PG(a-13:0/i-16:0) => Cytidine monophosphate + CL(a-13:0/i-16:0/a-13:0/a-13:0); catalyst: Cardiolipin synthase (CRLS1)

Linked pathways
Glycolysis via Dihydroxyacetone phosphate

Proteins
Phosphatidate cytidylyltransferase 2 (CDS2, O95674); Cardiolipin synthase (CRLS1, Q9UJA2); CDP-diacylglycerol--glycerol-3-phosphate 3-phosphatidyltransferase, mitochondrial (PGS1, Q32NB8); Glycerol-3-phosphate acyltransferase 1, mitochondrial (GPAM, Q9HCL2); Glycerol-3-phosphate dehydrogenase [NAD(+)], cytoplasmic (GPD1, P21695); Phosphatidylglycerophosphatase and protein-tyrosine phosphatase 1 (PTPMT1, Q8WUK0); 1-acyl-sn-glycerol-3-phosphate acyltransferase epsilon (AGPAT5, Q9NUQ2)

Metabolites
Anteisotridecanoyl-CoA; CDP-DG(a-13:0/a-13:0); CDP-DG(a-13:0/i-16:0); CL(a-13:0/i-16:0/a-13:0/a-13:0); Coenzyme A; Cytidine monophosphate; Cytidine triphosphate; Dihydroxyacetone phosphate; Glycerol 3-phosphate; Hydrogen Ion; Isohexadecanoyl-CoA; LPA(a-13:0/0:0); NAD; NADH; PA(a-13:0/i-16:0); PG(a-13:0/i-16:0); PGP(a-13:0/i-16:0); Phosphate; Pyrophosphate; Water

References
PMID 16678169, PMID 21173190, PMID 22409430, PMID 18238778, PMID 16460752, PMID 24549054, PMID 7772607, PMID 14702039, PMID 17974005